One subsystem of output (mishakula-group/BioEMMA_article), a genome-scale metabolic model of an organism or community that the file does not name: 5 reactions and 11 genes.

1. ATP phosphohydrolase (protein-secreting), EC 7.6.2.2
   H2O + ATP -> Phosphate + H+ + ADP  (cytosol)
   Genes: BJKHBEAE_02041 or BJKHBEAE_00548 or BJKHBEAE_01285 or BJKHBEAE_01399 or BJKHBEAE_01718 or BJKHBEAE_02882 or BJKHBEAE_03914 or BJKHBEAE_03972 or BJKHBEAE_04343

2. UDP-N-acetyl-D-glucosamine 2-epimerase, EC 5.1.3.14
   H2O + UDP-N-acetylglucosamine -> UDP + N-Acetyl-D-mannosamine  (cytosol)

3. UDP-N-acetyl-D-glucosamine 2-epimerase, EC 5.1.3.14
   UDP-N-acetylglucosamine <-> UDP-N-acetyl-D-mannosamine  (cytosol)
   Genes: BJKHBEAE_03061

4. N-acetyl-D-mannosamine N-acetylmannosaminohydrolase, EC 5.1.3.14
   H2O + UDP-N-acetyl-D-mannosamine -> UDP + N-Acetyl-D-mannosamine  (cytosol)
   Genes: BJKHBEAE_03061

5. UDP-N-acetyl-D-glucosamine:undecaprenyl-phosphate N-acetyl-D-glucosamine phosphotransferase, EC 2.7.8.33
   UDP-N-acetylglucosamine + Undecaprenylphosphate <-> UMP + Undecaprenyl diphospho N-acetyl-glucosamine  (cytosol)
   Genes: BJKHBEAE_03059

Genes: BJKHBEAE_02041, BJKHBEAE_00548, BJKHBEAE_01285, BJKHBEAE_01399, BJKHBEAE_01718, BJKHBEAE_02882, BJKHBEAE_03914, BJKHBEAE_03972, BJKHBEAE_04343, BJKHBEAE_03061, BJKHBEAE_03059

Subsystem: poly(3-O-beta-D-glucopyranosyl-N-acetylgalactosamine 1-phosphate) wall teichoic acid biosynthesis